Ubiquinone and other terpenoid-quinone biosynthesis in Ligilactobacillus salivarius
Subsystem of Lactobacillus salivarius strain LMG 14477 (Tjmoutinho/Lactobacillus), a genome-scale metabolic model of Ligilactobacillus salivarius. It holds 12 reactions and 6 genes.
The model file names no subsystems; reactions are grouped by the subsystem or pathway that their identifiers have in BiGG, VMH, KEGG or MetaCyc, so a group may be only a fragment of its pathway.

1. L-Tyrosine:2-oxoglutarate aminotransferase, EC 2.6.1.1, 2.6.1.5, 2.6.1.57
   2-Oxoglutarate + L-Tyrosine <-> L-Glutamate + p-hydroxyphenylpyruvate  (cytosol)
   Genes: (1624__SBML_DOTESBML_DOT__peg_._1709 or 1624__SBML_DOTESBML_DOT__peg_._328 or 1624__SBML_DOTESBML_DOT__peg_._814) or 1624__SBML_DOTESBML_DOT__peg_._913

2. O-Succinylbenzoate:CoA ligase (AMP-forming), EC 6.2.1.26
   ATP + CoA + Succinylbenzoate <-> PPi + AMP + H+ + Succinylbenzoyl-CoA  (cytosol)
   Genes: 1624__SBML_DOTESBML_DOT__peg_._200

3. 4-(2-carboxyphenyl)-4-oxobutanoyl-CoA dehydratase (cyclizing), EC 4.1.3.36
   H+ + Succinylbenzoyl-CoA -> H2O + 1,4-Dihydroxy-2-naphthoyl-CoA  (cytosol)
   Genes: 1624__SBML_DOTESBML_DOT__peg_._199

4. rxn03397_c, EC 2.1.1.201
   S-Adenosyl-L-methionine + 2-Octaprenyl-6-methoxy-1,4-benzoquinone -> S-Adenosyl-homocysteine + H+ + 2-Octaprenyl-3-methyl-6-methoxy-1,4-benzoquinone  (cytosol)

5. 2-Octaprenyl-3-methyl-6-methoxy-1,4-benzoquinone ,NADPH2:oxygen oxidoreductase, EC 1.14.13.-
   NADPH + O2 + H+ + 2-Octaprenyl-3-methyl-6-methoxy-1,4-benzoquinone -> H2O + NADP + 2-Octaprenyl-3-methyl-5-hydroxy-6-methoxy-1,4-benzoquinone  (cytosol)

6. 3-demethylubiquinone-9 3-o-methyltransferase, EC 2.1.1.64
   S-Adenosyl-L-methionine + 2-Octaprenyl-3-methyl-5-hydroxy-6-methoxy-1,4-benzoquinone -> S-Adenosyl-homocysteine + H+ + Ubiquinone-8  (cytosol)

7. (1R,6R)-6-hydroxy-2-succinylcyclohexa-2,4-diene-1-carboxylate hydrolyase (2-succinylbenzoate-forming), EC 4.2.1.113
   H2O + Succinylbenzoate -> SHCHC  (cytosol)

8. S-adenosyl-L-methionine:3-(all-trans-octaprenyl)benzene-1,2-diol 2-O-methyltransferase, EC 2.1.1.222
   S-Adenosyl-L-methionine + 2-Octaprenyl-6-hydroxyphenol -> S-Adenosyl-homocysteine + H+ + 2-Octaprenyl-6-methoxyphenol  (cytosol)

9. Chorismate hydroxymutase, EC 5.4.4.2, 5.4.99.6
   Isochorismate -> Chorismate  (cytosol)

10. chorismate pyruvate-lyase (4-hydroxybenzoate-forming), EC 4.1.3.40
   Chorismate -> Pyruvate + 4-Hydroxybenzoate  (cytosol)

11. all-trans-octaprenyl-diphosphate:4-hydroxybenzoate 3-octaprenyltransferase, EC 2.5.1.-, 2.5.1.39
   4-Hydroxybenzoate + Farnesylfarnesylgeraniol -> PPi + H+ + 3-Octaprenyl-4-hydroxybenzoate  (cytosol)

12. 3-octaprenyl-4-hydroxybenzoate carboxy-lyase, EC 4.1.1.-
   H+ + 3-Octaprenyl-4-hydroxybenzoate -> CO2 + 2-Octaprenylphenol  (cytosol)

Genes: 1624__SBML_DOTESBML_DOT__peg_._1709, 1624__SBML_DOTESBML_DOT__peg_._328, 1624__SBML_DOTESBML_DOT__peg_._814, 1624__SBML_DOTESBML_DOT__peg_._913, 1624__SBML_DOTESBML_DOT__peg_._199, 1624__SBML_DOTESBML_DOT__peg_._200